iPAE1146 (sybirg/S12_gem): Phenazine biosynthesis
Organism: Pseudomonas aeruginosa PAO1
8 reactions and 20 genes.

1. phenazine-1-carboxylic acid synthesis, step 1 (rxn13801), EC 2.6.1.86
   L-Glutamine + Chorismate <-> L-Glutamate + 2-amino-2-deoxyisochorismic acid  (cytoplasm)
   Genes: phzE1 or phzE2

2. phenazine-1-carboxamide synthetase (rxn13890)
   H2O + ATP + L-Glutamine + phenazine-1-carboxylic acid <-> 2 H+ + L-Glutamate + PPi + AMP + phenazine-1-carboxamide  (cytoplasm)
   Genes: phzH

3. phenazine-1-carboxylic acid synthesis, step 2 (rxn13823), EC 3.3.2.15
   H2O + 2-amino-2-deoxyisochorismic acid <-> H+ + Pyruvate + trans-2,3-dihydro-3-hydroxyanthranilic acid  (cytoplasm)
   Genes: phzD1 or phzD2

4. alanine transaminase (rxn08103)
   L-Alanine + Pyridoxal phosphate <-> Pyruvate + Pyridoxamine phosphate  (cytoplasm)
   Genes: glyA1 or glyA2 or glyA3

5. phenazine-1-carboxylic acid synthesis, step 3 (rxn13885)
   2 trans-2,3-dihydro-3-hydroxyanthranilic acid <-> 4 H+ + 2 H2O + CO2 + phenazine-1-carboxylic acid  (cytoplasm)
   Genes: (phzA2 and phzB2 and phzC2 and phzF2 and phzG2) or (phzA1 and phzB1 and phzC1 and phzF1 and phzG1)

6. pyocyanin synthesis (rxn13787), EC 1.14.13.218
   NADH + H+ + O2 + phenazine-1-carboxylic acid <-> NAD + H2O + CO2 + 1-hydroxyphenazine  (cytoplasm)
   Genes: phzS

7. probable phenazine-specific methyltransferase (rxn13798)
   S-Adenosyl-L-methionine + phenazine-1-carboxylic acid <-> S-Adenosyl-homocysteine + 5-methylphenazine-1-carboxylic acid betaine  (cytoplasm)
   Genes: phzM

8. pyocyanin synthesis (rxn13896)
   NADH + H+ + O2 + 5-methylphenazine-1-carboxylic acid betaine <-> NAD + H2O + CO2 + Pyocyanine  (cytoplasm)
   Genes: phzS